Model Exported from COBRA Toolbox (emilpaulitz/PCM): MetaCyc:L-arginine degradation VI (arginase 2 pathway)
Organism: an organism or community that the file does not name
3 reactions and 1 gene.

1. (spontaneous)
   L-glutamic <=> H2O, water + H+, proton + (S)-1-pyrroline-5-carboxylate  (chloroplast)

2. L-arginine amidinohydrolase, EC 3.5.3.1
   H2O, water + L-Arginine <=> L-Ornithine + Urea  (chloroplast)
   Genes: At4g08870
   Note: Imported from aragem model, gpr from Uniprot

3. L-ornithine:2-oxo-acid aminotransferase, EC 2.6.1.13
   alpha-Ketoglutarate, 2-Oxoglutarate + L-Ornithine + H+, proton <=> Glutamate + L-glutamic  (chloroplast)
   Note: Evidence and GPR from Uniprot or BRENDA